Ubiquinone and other terpenoid-quinone biosynthesis in Deinococcus deserti VCD115
Subsystem of KBase model GCF_000020685.1, a genome-scale metabolic model of Deinococcus deserti VCD115. It holds 13 reactions and 7 genes.
The model file names no subsystems; reactions are grouped by the subsystem or pathway that their identifiers have in BiGG, VMH, KEGG or MetaCyc, so a group may be only a fragment of its pathway.

1. L-Tyrosine:2-oxoglutarate aminotransferase (rxn00527_c0), EC 2.6.1.1, 2.6.1.5, 2.6.1.57
   2-Oxoglutarate + L-Tyrosine <=> L-Glutamate + p-hydroxyphenylpyruvate  (cytosol)
   Genes: (DEIDE_RS16745 and DEIDE_RS08410 and DEIDE_RS07145 and DEIDE_RS09735 and DEIDE_RS03460) or DEIDE_RS01340
   KEGG R00734

2. 4-Hydroxyphenylpyruvate:oxygen oxidoreductase (hydroxylating,decarboxylating) (rxn01827_c0), EC 1.13.11.27
   O2 + p-hydroxyphenylpyruvate <=> CO2 + Homogentisate  (cytosol)
   Genes: DEIDE_RS14390
   KEGG R02521

3. Chorismate hydroxymutase (rxn01258_c0), EC 5.4.4.2, 5.4.99.6
   Chorismate => Isochorismate  (cytosol)
   KEGG R01717

4. S-adenosyl-L-methionine:3-(all-trans-octaprenyl)benzene-1,2-diol 2-O-methyltransferase (rxn03395_c0), EC 2.1.1.222
   S-Adenosyl-L-methionine + 2-Octaprenyl-6-hydroxyphenol => S-Adenosyl-homocysteine + H+ + 2-Octaprenyl-6-methoxyphenol  (cytosol)
   KEGG R04988

5. chorismate pyruvate-lyase (4-hydroxybenzoate-forming) (rxn00966_c0), EC 4.1.3.40
   Chorismate => Pyruvate + 4-Hydroxybenzoate  (cytosol)
   KEGG R01302

6. all-trans-octaprenyl-diphosphate:4-hydroxybenzoate 3-octaprenyltransferase (rxn03893_c0), EC 2.5.1.-, 2.5.1.39
   4-Hydroxybenzoate + Farnesylfarnesylgeraniol => PPi + H+ + 3-Octaprenyl-4-hydroxybenzoate  (cytosol)
   KEGG R05615

7. 3-octaprenyl-4-hydroxybenzoate carboxy-lyase (rxn03393_c0), EC 4.1.1.-
   H+ + 3-Octaprenyl-4-hydroxybenzoate => CO2 + 2-Octaprenylphenol  (cytosol)
   KEGG R04986

8. rxn03397_c0, EC 2.1.1.201
   S-Adenosyl-L-methionine + 2-Octaprenyl-6-methoxy-1,4-benzoquinone => S-Adenosyl-homocysteine + H+ + 2-Octaprenyl-3-methyl-6-methoxy-1,4-benzoquinone  (cytosol)
   KEGG R04990

9. 2-Octaprenyl-3-methyl-6-methoxy-1,4-benzoquinone ,NADPH2:oxygen oxidoreductase (rxn04139_c0), EC 1.14.13.-
   NADPH + O2 + H+ + 2-Octaprenyl-3-methyl-6-methoxy-1,4-benzoquinone => H2O + NADP + 2-Octaprenyl-3-methyl-5-hydroxy-6-methoxy-1,4-benzoquinone  (cytosol)
   KEGG R06146

10. 3-demethylubiquinone-9 3-o-methyltransferase (rxn11946_c0), EC 2.1.1.64
   S-Adenosyl-L-methionine + 2-Octaprenyl-3-methyl-5-hydroxy-6-methoxy-1,4-benzoquinone => S-Adenosyl-homocysteine + H+ + Ubiquinone-8  (cytosol)
   KEGG R05614

11. (1R,6R)-6-hydroxy-2-succinylcyclohexa-2,4-diene-1-carboxylate hydrolyase (2-succinylbenzoate-forming) (rxn02832_c0), EC 4.2.1.113
   SHCHC => H2O + Succinylbenzoate  (cytosol)
   KEGG R04031

12. O-Succinylbenzoate:CoA ligase (AMP-forming) (rxn02831_c0), EC 6.2.1.26
   ATP + CoA + Succinylbenzoate => PPi + AMP + H+ + Succinylbenzoyl-CoA  (cytosol)
   KEGG R04030

13. O-Succinylbenzoyl-CoA 1,4-dihydroxy-2-naphthoate-lyase (rxn02898_c0), EC 4.1.3.36
   Succinylbenzoyl-CoA => CoA + 1-4-Dihydroxy-2-naphthoate  (cytosol)
   KEGG R04150